bin91.mdl (vicru93/Community-scale-metabolic-modelling-in-AD): Pantothenate and CoA biosynthesis
Organism: an organism or community that the file does not name
13 reactions and 14 genes.
The model file names no subsystems; reactions are grouped by the subsystem or pathway that their identifiers have in BiGG, VMH, KEGG or MetaCyc, so a group may be only a fragment of its pathway.

1. ATP:pantothenate 4'-phosphotransferase (rxn12510_c0), EC 2.7.1.33
   ATP + PAN => ADP + H+ + 4-phosphopantothenate  (cytosol)
   Genes: bin91.fa_assembly.RAST.CDS.773 and bin91.fa_assembly.RAST.CDS.773_mRNA
   Rhea 16376, 16374; KEGG R03018; MetaNetX MNXR139165, MNXR103050

2. (R)-4'-Phosphopantothenate:L-cysteine ligase (rxn09177_c0), EC 6.3.2.5
   CTP + L-Cysteine + 4-phosphopantothenate => PPi + CMP + 2 H+ + (R)-4'-Phosphopantothenoyl-L-cysteine  (cytosol)
   Genes: bin91.fa_assembly.RAST.CDS.2281 and bin91.fa_assembly.RAST.CDS.2282
   Rhea 19398, 19400; KEGG R04231; MetaNetX MNXR103119

3. N-[(R)-4'-Phosphopantothenoyl]-L-cysteine carboxy-lyase (rxn02341_c0), EC 4.1.1.36
   H+ + (R)-4'-Phosphopantothenoyl-L-cysteine => CO2 + Phosphopantetheine  (cytosol)
   Genes: bin91.fa_assembly.RAST.CDS.2281 and bin91.fa_assembly.RAST.CDS.2282
   Rhea 16796, 16794; KEGG R03269; MetaNetX MNXR141985, MNXR138714

4. ATP:pantetheine-4'-phosphate adenylyltransferase (rxn02175_c0), EC 2.7.7.3
   ATP + Phosphopantetheine => PPi + Dephospho-CoA  (cytosol)
   Genes: bin91.fa_assembly.RAST.CDS.1985 and bin91.fa_assembly.RAST.CDS.1985_mRNA
   Rhea 19804, 19802; KEGG R03035; MetaNetX MNXR138056, MNXR95892

5. ATP:dephospho-CoA 3'-phosphotransferase (rxn00100_c0), EC 2.7.1.24
   ATP + Dephospho-CoA => ADP + CoA + H+  (cytosol)
   Genes: bin91.fa_assembly.RAST.CDS.318_mRNA and bin91.fa_assembly.RAST.CDS.318
   Rhea 18248, 18246; KEGG R00130; MetaNetX MNXR97762

6. (R)-4'-Phosphopantothenate:L-cysteine ligase (rxn12512_c0), EC 6.3.2.51, 6.3.2.5
   ATP + L-Cysteine + 4-phosphopantothenate => PPi + AMP + 2 H+ + (R)-4'-Phosphopantothenoyl-L-cysteine  (cytosol)
   Genes: bin91.fa_assembly.RAST.CDS.2281 and bin91.fa_assembly.RAST.CDS.2282
   Rhea 25159, 25157; KEGG R04230; MetaNetX MNXR103120

7. ATP:pantothenate 4'-phosphotransferase (rxn03047_c0), EC 2.7.1.33
   ATP + N-Pantothenoylcysteine => ADP + H+ + (R)-4'-Phosphopantothenoyl-L-cysteine  (cytosol)
   Genes: bin91.fa_assembly.RAST.CDS.773 and bin91.fa_assembly.RAST.CDS.773_mRNA
   KEGG R04391; MetaNetX MNXR95866

8. ATP:pantothenate 4'-phosphotransferase (rxn02128_c0), EC 2.7.1.33, 2.7.1.34
   ATP + Pantetheine => ADP + H+ + Phosphopantetheine  (cytosol)
   Genes: bin91.fa_assembly.RAST.CDS.773 and bin91.fa_assembly.RAST.CDS.773_mRNA
   Rhea 22475; KEGG R02971; MetaNetX MNXR95885, MNXR141971

9. pyruvate:pyruvate acetaldehydetransferase (decarboxylating) (rxn00003_c0), EC 2.2.1.6
   2 Pyruvate + H+ => ALCTT + CO2  (cytosol)
   Rhea 25250, 20504; KEGG R00006; MetaNetX MNXR106335

10. 2,3-Dihydroxy-3-methylbutanoate:NADP+ oxidoreductase (isomerizing) (rxn02186_c0), EC 1.1.1.86
   NADPH + H+ + ALCTT => NADP + 2,3-Dihydroxy-isovalerate  (cytosol)
   KEGG R03051; MetaNetX MNXR107913

11. 2,3-Dihydroxy-3-methylbutanoate hydro-lyase (rxn00898_c0), EC 4.2.1.9
   2,3-Dihydroxy-isovalerate => H2O + 3-Methyl-2-oxobutanoate  (cytosol)
   Genes: bin91.fa_assembly.RAST.CDS.386_mRNA and bin91.fa_assembly.RAST.CDS.497_mRNA and bin91.fa_assembly.RAST.CDS.386 and bin91.fa_assembly.RAST.CDS.497
   Rhea 24810, 20939; KEGG R01209; MetaNetX MNXR106867

12. 5,10-Methylenetetrahydrofolate:3-methyl-2-oxobutanoate hydroxymethyltransferase (rxn00912_c0), EC 2.1.2.11
   H2O + 3-Methyl-2-oxobutanoate + 5-10-Methylenetetrahydrofolate <=> Tetrahydrofolate + 2-Dehydropantoate  (cytosol)
   Genes: bin91.fa_assembly.RAST.CDS.424 and bin91.fa_assembly.RAST.CDS.424_mRNA
   Rhea 11827; KEGG R01226; MetaNetX MNXR141870, MNXR139028

13. CoA:apo-[acyl-carrier-protein] pantetheinephosphotransferase (rxn06023_c0), EC 2.7.8.-, 2.7.8.7
   CoA + apo-ACP => Adenosine 3-5-bisphosphate + ACP  (cytosol)
   Rhea 12071; KEGG R01625; MetaNetX MNXR95403, MNXR107095

Genes: bin91.fa_assembly.RAST.CDS.2281, bin91.fa_assembly.RAST.CDS.2282, bin91.fa_assembly.RAST.CDS.386_mRNA, bin91.fa_assembly.RAST.CDS.497_mRNA, bin91.fa_assembly.RAST.CDS.386, bin91.fa_assembly.RAST.CDS.497, bin91.fa_assembly.RAST.CDS.318_mRNA, bin91.fa_assembly.RAST.CDS.318, bin91.fa_assembly.RAST.CDS.1985, bin91.fa_assembly.RAST.CDS.1985_mRNA, bin91.fa_assembly.RAST.CDS.773, bin91.fa_assembly.RAST.CDS.773_mRNA, bin91.fa_assembly.RAST.CDS.424, bin91.fa_assembly.RAST.CDS.424_mRNA